One subsystem of SRR9274967.asm1 (Gibbons-Lab/2021_microbiome_course_data), a genome-scale metabolic model of an organism or community that the file does not name: 4 reactions and 2 genes.
The model file names no subsystems; reactions are grouped by the subsystem or pathway that their identifiers have in BiGG, VMH, KEGG or MetaCyc, so a group may be only a fragment of its pathway.

1. 4 amino 5 hydroxymethyl 2 methylpyrimidine synthetase
   5-amino-1-(5-phospho-D-ribosyl)imidazole + 2 H+ => 4-Amino-5-hydroxymethyl-2-methylpyrimidine + Glycolaldehyde + Phosphate  (cytosol)
   Genes: k141_16_14

2. Thiamin phosphatase, EC 3.1.3.2
   H2O + Thiamin monophosphate => Phosphate + Thiamin  (cytosol)

3. Thiaminase, EC 3.5.99.2
   H2O + Thiamin => 4-Amino-5-hydroxymethyl-2-methylpyrimidine + 4-Methyl-5-(2-hydroxyethyl)-thiazole + H+  (cytosol)

4. Thiazole synthesis from xylulose
   L-Cysteine + 1-deoxy-D-xylulose + Oxidized ferredoxin + L-Tyrosine => 4-Hydroxy-benzyl alcohol + 4-Methyl-5-(2-hydroxyethyl)-thiazole + CO2 + Reduced ferredoxin + H2O + 2 H+ + Ammonium + Pyruvate  (cytosol)
   Genes: k141_37_97

Genes: k141_16_14, k141_37_97

Subsystem: Thiamine metabolism